One subsystem of output_orthofinder_from_ec042 (PaulineGHG/aucomana), a genome-scale metabolic model of an organism or community that the file does not name: 5 reactions and 4 genes.

reaction | equation | compartment | EC | gene rule | PMID
bifunctional polymyxin resistance protein [includes: UDP-4-amino-4-deoxy-l-arabinose formyltransferase; UDP-glucuronic acid oxidase, UDP-4-keto-hexauronic acid decarboxylating] | UDP-α-D-glucuronate + NAD+ -> UDP-β-L-threo-pentapyranos-4-ulose + CO2 + NADH | cytosol | - | EcHS_A2400 | -
UDP-4-amino-4-deoxy-l-arabinose--oxoglutarate aminotransferase | UDP-4-amino-4-deoxy-β-L-arabinopyranose + 2-oxoglutarate <-> UDP-β-L-threo-pentapyranos-4-ulose + L-glutamate | cytosol | - | EcHS_A2398 | -
bifunctional polymyxin resistance protein [includes: UDP-4-amino-4-deoxy-l-arabinose formyltransferase; UDP-glucuronic acid oxidase, UDP-4-keto-hexauronic acid decarboxylating] | UDP-4-amino-4-deoxy-β-L-arabinopyranose + an N10-formyltetrahydrofolate -> UDP-4-deoxy-4-formamido-β-L-arabinopyranose + a tetrahydrofolate + H+ | cytosol | - | EcHS_A2400 | -
undecaprenyl-phosphate 4-deoxy-4-formamido-l-arabinose transferase | UDP-4-deoxy-4-formamido-β-L-arabinopyranose + di-trans,octa-cis-undecaprenyl phosphate -> 4-deoxy-4-formamido-α-L-arabinopyranosyl ditrans,octacis-undecaprenyl phosphate + UDP | cytosol | - | EcHS_A2399 | -
undecaprenyl phosphate-alpha-4-amino-4-deoxy-l-arabinose arabinosyl transferase | α-D-Kdo-(2→4)-α-D-Kdo-(2→6)-lipid A (E. coli) + 4-amino-4-deoxy-α-L-arabinopyranosyl ditrans,octacis-undecaprenyl phosphate -> 4'-α-L-Ara4N-α-Kdo-(2→4)-α-Kdo-(2→6)-[P4'-α-L-ara4N]-lipid A + di-trans,octa-cis-undecaprenyl phosphate | cytosol | - | EcHS_A2402 | -

Genes: EcHS_A2400, EcHS_A2398, EcHS_A2402, EcHS_A2399

Subsystem: polymyxin resistance